Valine, leucine, and isoleucine metabolism in Streptococcus agalactiae LMG 15089
Subsystem of AGORA2 Streptococcus agalactiae LMG 15089, a genome-scale metabolic model of Streptococcus agalactiae LMG 15089, version 2.01. It holds 14 reactions and 6 genes.

reaction | equation | compartment | EC | gene rule | PMID
HIBD: 3 hydroxyisobutyrate dehydrogenase | 3-hydroxy-2-methylpropanoate + NAD+ => 2-methyl-3-oxopropanoate + H+ + NADH | cytosol | 1.1.1.31 | SAG0085_RS116985 | -
ILETA: Isoleucine Transaminase | 2-Oxoglutarate + L-isoleucine <=> 3-methyl-2-oxopentanoate + L-glutamate | cytosol | 2.6.1.42 | SAG0085_RS115345 | -
OIVD3: 2-oxoisovalerate dehydrogenase (acylating; 3-methyl-2-oxopentanoate) | 3-methyl-2-oxopentanoate + CoA + NAD+ => 2-methylbutanoyl-CoA(4-) + CO2 + NADH | cytosol | 1.2.1.25 | - | -
LEUTA: Leucine Transaminase | 2-Oxoglutarate + L-leucine <=> 4-methyl-2-oxopentanoate + L-glutamate | cytosol | 2.6.1.42, 2.6.1.6, 2.6.1.67 | SAG0085_RS115345 | -
OIVD1r: 2-oxoisovalerate dehydrogenase (acylating; 4-methyl-2-oxopentaoate) | 4-methyl-2-oxopentanoate + CoA + NAD+ <=> CO2 + Isovaleryl-CoA + NADH | cytosol | 1.2.1.25 | - | -
VALTA: Valine Transaminase | 2-Oxoglutarate + L-valine <=> 3-methyl-2-oxobutanoate + L-glutamate | cytosol | 2.6.1.42, 2.6.1.6 | SAG0085_RS115345 | -
MACCOAT: 2-Methylacetyl-CoA thiolase | 2-methylacetoacetyl-CoA(4-) + CoA => Acetyl-CoA + Propanoyl-CoA | cytosol | 2.3.1.16 | SAG0085_RS115770 | -
MMCOAHL: (2R,3S)-2-methylmalyl-CoA hydro-lyase (2-methylfumaryl-CoA-forming) | L-erythro-3-Methylmalyl-CoA <=> H2O + H+ + Mesaconyl-CoA | cytosol | - | WP_000667365.1 | -
ACHBPL: (S)-2-Aceto-2-hydroxybutanoate pyruvate-lyase (carboxylating) | 2-Oxobutanoate + Hydroxy ethyl Thiamin diphosphate <=> (S)-2-Aceto-2-hydroxybutanoate + Thiamine diphosphate | cytosol | 2.2.1.6 | WP_000140348.1 | -
KARA2: ketol-acid reductoisomerase (2-Acetolactate) | (S)-2-Aceto-2-hydroxybutanoate + H+ + NADPH <=> (R)-2,3-Dihydroxy-3-methylpentanoate + NADP+ | cytosol | 1.1.1.86 | - | -
DHAD2: Dihydroxy-acid dehydratase (2,3-dihydroxy-3-methylpentanoate) | (R)-2,3-Dihydroxy-3-methylpentanoate => 3-methyl-2-oxopentanoate + H2O | cytosol | 4.2.1.9 | - | -
ACLS_a: pyruvatethiamin diphosphate acetaldehydetransferase | H+ + Pyruvate + Thiamine diphosphate => CO2 + Hydroxy ethyl Thiamin diphosphate | cytosol | 2.2.1.6 | SAG0085_RS122185 or WP_000140348.1 | -
ACLS_b: 2-Acetolactate pyruvate-lyase (carboxylating) | (S)-2-Acetolactate + Thiamine diphosphate <=> Hydroxy ethyl Thiamin diphosphate + Pyruvate | cytosol | 2.2.1.6 | SAG0085_RS122185 or WP_000140348.1 | -
ACLS: acetolactate synthase | H+ + 2 Pyruvate => (S)-2-Acetolactate + CO2 | cytosol | 2.2.1.6 | WP_000140348.1 | -